Organism: Escherichia coli IAI39
Category: Metabolite Pathway / Metabolic
Propagated by homology from SMP0001902

Description:
GTP, produced in the nucleotide de novo biosyntheis pathway, interacts with a water molecule through a GTP cyclohydrolase resulting in a formate, hydrogen ion and a 7,8-dihydroneopterin 3'-triphosphate. The latter compound interacts with a water molecule through a dihydroneopterin triphosphate pyrophosphohydrolase resulting in the release of a pyrophosphate, a hydrogen ion and a 7,8-dihydroneopterin 3'-phosphate. The latter compound interacts with water spontaneously resulting in the release of a phosphate and a 7,8 dihydroneopterin. The latter compound interacts with a dihydroneopterin aldolase resulting in the release of a glycolaldehyde and a 6-hydroxymethyl-7,8-dihydropterin. This compound then is then diphosphorylated by reacting with a ATP driven 6-hydroxymethyl-7,8-dihydropterin pyrophosphokinase resulting in the release of a hydrogen ion, an AMP and 6-hydroxymethyl-7,8-dihydropterin diphosphate. GTP interacts with a cyclic pyranopterin monophosphate synthase resulting in the release of a diphosphate and a cyclic pyranopterin phosphate. The latter compound interacts with a thiocarboxylated small subunit of molybdopterin synthase (a protein) and a water molecule through a molybdopterin synthase resulting in the release of 4 hydrogen ions, 2 small subunits of molybdopterin synthase and a molybdopterin. The molybdopterin interacts with an ATP and a hydrogen ion through a molybdopterin adenylyltransferase resulting in the release of a diphosphate and a molybdopterin adenine dinucleotide. The latter compound is then metabolized by a hydrogen ion and a molybdate through a molybdopterin molybdenumtransferase resulting in the release of an AMP, a water molecule and a molybdopterin cofactor. The molybdopterin cofactor can procede to the guanylyl molybdenum cofactor biosynthesis pathway or it can be metabolized into a cytidylyl molybdenum cofactor by interacting with a CTP and a hydrogen ion through a molybdenym cofactor cytidylyltransferase resulting in the release of a pyrophosphate and a cytidyllyl molybdenum cofactor

References:
PMID 1665332, PMID 8304099, PMID 9278503, PMID 1657895, PMID 1885548, PMID 9097040, PMID 8389741, PMID 16738553, PMID 1325970, PMID 8202364, PMID 8361352, PMID 8905232, PMID 8400364, PMID 1630901, PMID 3045084

Pathway: GTP Degradation and Molybdenum Cofactor Biosynthesis (SMP0464920)